One subsystem of 2702.338 (emmamglass/bacterialvaginosis_interactions), a genome-scale metabolic model of Gardnerella vaginalis: 7 reactions and 8 genes.
The model file names no subsystems; reactions are grouped by the subsystem or pathway that their identifiers have in BiGG, VMH, KEGG or MetaCyc, so a group may be only a fragment of its pathway.
The model names genes by KEGG entries, such as dho:Dia5BBH33_09520. These are probably homologs, not this organism's own genes.

1. adenosylcobyric acid synthase (glutamine-hydrolysing), EC 6.3.5.10
   4 L-Glutamine + Adenosyl cobyrinate diamide + 4 H2O + 4 ATP ⇌ Adenosylcobyric acid + 4 L-Glutamate + 4 ADP + 4 Phosphate + 4 H+  (cytosol)
   Genes: dho:Dia5BBH33_09520

2. Anaerobic Cobalt Chelatase, EC 4.99.1.3
   Co2+ + Sirohydrochlorin ⇌ Cobalt-precorrin 2 + 2 H+  (cytosol)
   Genes: kal:KALB_1452

3. S-Adenosyl-L-Methionine:Cobalt-Precorrin-5B (C1)-Methyltransferase, EC 2.1.1.195
   S-Adenosyl-L-methionine + Cobalt-precorrin 5B ⇌ S-Adenosyl-homocysteine + Cobalt-precorrin 6 + H+  (cytosol)
   Genes: pth:PTH_0951 or fpra:CG447_11805

4. (S)-4-Amino-5-oxopentanoate 4,5-aminomutase, EC 5.4.3.8
   L-Glutamate1-semialdehyde ⇌ 5-Aminolevulinate  (cytosol)
   Genes: ckp:ckrop_1905

5. Coproporphyrinogen-Iii:S-Adenosyl-L-Methionine Oxidoreductase(Decarboxylating), EC 1.3.98.3, 1.3.99.22
   CoproporphyrinogenIII + 2 S-Adenosyl-L-methionine ⇌ ProtoporphyrinogenIX + 2 5'-Deoxyadenosine + 2 CO2 + 2 L-Methionine  (cytosol)
   Genes: dfo:Dform_00671

6. Protoporphyrinogen Oxidase, EC 1.3.3.4
   3 O2 + ProtoporphyrinogenIX ⇌ 3 H2O2 + Protoporphyrin  (cytosol)

7. Magnesium-protoporphyrin IX chelatase, EC 6.6.1.1
   Mg + Protoporphyrin + H2O + ATP ⇌ Mg-protoporphyrin IX + ADP + Phosphate + 3 H+  (cytosol)
   Genes: mka:MK0192 or ssan:NX02_18490

Genes: dho:Dia5BBH33_09520, kal:KALB_1452, pth:PTH_0951, fpra:CG447_11805, mka:MK0192, ssan:NX02_18490, ckp:ckrop_1905, dfo:Dform_00671

Subsystem: Porphyrin and chlorophyll metabolism